Cardiolipin Biosynthesis CL(14:0/16:0/18:1(9Z)/20:0) (SMP0082838, PW083856)

Organism: Caenorhabditis elegans
Category: Metabolic

Steps
1. NADH + Dihydroxyacetone phosphate + Hydrogen Ion => NAD + Glycerol 3-phosphate; catalyst: Glycerol-3-phosphate dehydrogenase [NAD(+)], cytoplasmic (gpdh-2)
2. Tetradecanoyl-CoA + Glycerol 3-phosphate => Coenzyme A + LPA(14:0/0:0); catalyst: Probable glycerol-3-phosphate acyltransferase, mitochondrial (acl-6)
3. Palmityl-CoA + LPA(14:0/0:0) => Coenzyme A + PA(14:0/16:0); catalyst: Putative 1-acyl-sn-glycerol-3-phosphate acyltransferase acl-1 (acl-1)
4. Transport: PA(14:0/16:0) [Mitochondrial Outer Membrane] => PA(14:0/16:0) [Mitochondrial Inner Membrane]
5. Cytidine triphosphate + PA(14:0/16:0) => CDP-DG(14:0/16:0) + Pyrophosphate; catalyst: Phosphatidate cytidylyltransferase (cdgs-1); EC 2.7.7.41
6. CDP-DG(14:0/16:0) + Glycerol 3-phosphate => PGP(14:0/16:0) + Cytidine monophosphate; catalyst: CDP-diacylglycerol--glycerol-3-phosphate 3-phosphatidyltransferase (pgs-1); EC 2.7.8.5
7. PGP(14:0/16:0) + Water => PG(14:0/16:0) + Phosphate; catalyst: Uncharacterized protein (F13D11.3)
8. CDP-DG(18:1(9Z)/20:0) + PG(14:0/16:0) => Cytidine monophosphate + CL(14:0/16:0/18:1(9Z)/20:0); catalyst: Probable cardiolipin synthase (CMP-forming) (crls-1)

Linked pathways
Glycolysis via Dihydroxyacetone phosphate

Proteins
Probable glycerol-3-phosphate dehydrogenase 2 (gpdh-2, P34517); Probable cardiolipin synthase (CMP-forming) (crls-1, O01916); Uncharacterized protein (F13D11.3, Q19388); CDP-diacylglycerol--glycerol-3-phosphate 3-phosphatidyltransferase (pgs-1, Q9BL79); Phosphatidate cytidylyltransferase (cdgs-1, P53439); Putative 1-acyl-sn-glycerol-3-phosphate acyltransferase acl-1 (acl-1, Q93841); Probable glycerol-3-phosphate acyltransferase, mitochondrial (acl-6, Q22949)

Metabolites
CDP-DG(14:0/16:0); CDP-DG(18:1(9Z)/20:0); CL(14:0/16:0/18:1(9Z)/20:0); Coenzyme A; Cytidine monophosphate; Cytidine triphosphate; Dihydroxyacetone phosphate; Glycerol 3-phosphate; Hydrogen Ion; LPA(14:0/0:0); NAD; NADH; PA(14:0/16:0); PG(14:0/16:0); PGP(14:0/16:0); Palmityl-CoA; Phosphate; Pyrophosphate; Tetradecanoyl-CoA; Water

Description
Cardiolipin (CL) is an important component of the inner mitochondrial membrane where it constitutes about 20% of the total lipid composition. It is essential for the optimal function of numerous enzymes that are involved in mitochondrial energy metabolism (Wikipedia). Cardiolipin biosynthesis occurs mainly in the mitochondria, but there also exists an alternative synthesis route for CDP-diacylglycerol that takes place in the endoplasmic reticulum. This second route may supplement this pathway. All membrane-localized enzymes are coloured dark green in the image. First, dihydroxyacetone phosphate (or glycerone phosphate) from glycolysis is used by the cytosolic enzyme glycerol-3-phosphate dehydrogenase [NAD(+)] to synthesize sn-glycerol 3-phosphate. Second, the mitochondrial outer membrane enzyme glycerol-3-phosphate acyltransferase esterifies an acyl-group to the sn-1 position of sn-glycerol 3-phosphate to form 1-acyl-sn-glycerol 3-phosphate (lysophosphatidic acid or LPA). Third, the enzyme 1-acyl-sn-glycerol-3-phosphate acyltransferase converts LPA into phosphatidic acid (PA or 1,2-diacyl-sn-glycerol 3-phosphate) by esterifying an acyl-group to the sn-2 position of the glycerol backbone. PA is then transferred to the inner mitochondrial membrane to continue cardiolipin synthesis. Fourth, magnesium-dependent phosphatidate cytidylyltransferase catalyzes the conversion of PA into CDP-diacylglycerol. Fifth, CDP-diacylglycerol--glycerol-3-phosphate 3-phosphatidyltransferase synthesizes phosphatidylglycerophosphate (PGP). Sixth, phosphatidylglycerophosphatase and protein-tyrosine phosphatase dephosphorylates PGP to form phosphatidylglycerol (PG). Last, cardiolipin synthase catalyzes the synthesis of cardiolipin by transferring a phosphatidyl group from a second CDP-diacylglycerol to PG.